A KEGG organism pathway
Organism: rtea
Projected from a reference pathway through KEGG orthologs, so not all of it need apply to this organism.

Reactions:
- 3-Chloro-2-methyldienelactone => 3-Chloro-2-methylmaleylacetate. 3-Chloro-2-methyldienelactone + H2O <=> 3-Chloro-2-methylmaleylacetate (R09220, EC 3.1.1.45). Catalysed by carboxymethylenebutenolidase: HK414_25735.
- 2-Chloro-5-methyl-cis-dienelactone => 2-Chloro-5-methylmaleylacetate. 2-Chloro-5-methyl-cis-dienelactone + H2O <=> 2-Chloro-5-methylmaleylacetate (R09222, EC 3.1.1.45). Catalysed by carboxymethylenebutenolidase: HK414_25735.

The pathway described above: Toluene degradation - rtea
KEGG pathway rtea00623
Class: Metabolism > Xenobiotics biodegradation and metabolism
